One subsystem of AGORA2 Escherichia coli KTE219, a genome-scale metabolic model of Escherichia coli KTE219, version 2.01: 21 reactions and 43 genes.

1. 2-Hydroxy-3-oxoadipate glyoxylate-lyase (carboxylating)
   2-Hydroxy-3-oxoadipate + CO2 <=> 2-Oxoglutarate + glyoxylate + H+  (cytosol)
   Genes: A17C_RS13250

2. glyoxalate carboligase, EC 4.1.1.47
   2 glyoxylate + H+ => 2-Hydroxy-3-oxopropanoate + CO2  (cytosol)
   Genes: A17C_RS21860 or WP_001524200.1
   MetaNetX MNXR2736

3. hydroxypyruvate isomerase, EC 5.3.1.22
   3-hydroxypyruvate <=> 2-Hydroxy-3-oxopropanoate  (cytosol)
   Genes: A17C_RS21855 or WP_001538405.1 or A17C_RS11200
   MetaNetX MNXR3014

4. tartronate semialdehyde reductase irreversible
   2-Hydroxy-3-oxopropanoate + H+ + NADH => D-glycerate + NAD+  (cytosol)
   Genes: (WP_001538406.1 or A17C_RS08945 or A17C_RS21850 or WP_001303675.1) or (A17C_RS08945 or WP_001538406.1 or A17C_RS21850 or WP_001303675.1)

5. Glycerate Kinase, EC 2.7.1.165, 2.7.1.31
   ATP + D-glycerate => D-Glycerate 2-phosphate + ADP + H+  (cytosol)
   Genes: A17C_RS12590 or A17C_RS16565 or WP_001296097.1
   KEGG R08572; MetaNetX MNXR100329

6. tartronate semialdehyde reductase, NADP, EC 1.1.1.60
   2-Hydroxy-3-oxopropanoate + H+ + NADPH <=> D-glycerate + NADP+  (cytosol)
   Genes: (WP_001303675.1 or A17C_RS21850 or A17C_RS08945 or WP_001538406.1) or (WP_001303675.1 or A17C_RS08945 or WP_001538406.1 or A17C_RS21850)
   MetaNetX MNXR6034

7. Glyoxylate Oxidase
   glyoxylate + H2O + NAD+ => 2 H+ + NADH + oxalate(2-)  (cytosol)
   Genes: WP_001065567.1 or WP_001075694.1 or WP_001540054.1 or WP_000115979.1 or WP_000153502.1
   MetaNetX MNXR100304

8. Glyoxylate synthase, reversible, EC 2.3.3.9
   CoA + H+ + L-malate <=> Acetyl-CoA + glyoxylate + H2O  (cytosol)
   Genes: 1181765.3.3053_45.peg or 1181765.3.4250_44.peg
   MetaNetX MNXR3388

9. Formate Dehydrogenase, EC 1.2.1.2
   Formate + NAD+ => CO2 + NADH  (cytosol)
   Genes: A17C_RS17115 or (A17C_RS17125 or A17C_RS17130) or A17C_RS17120 or A17C_RS17030 or (A17C_RS04705 or A17C_RS04700) or A17C_RS04715 or A17C_RS04710 or A17C_RS04695
   Rhea 15988; KEGG R00519; MetaNetX MNXR99475

10. Formamide hydro-lyase
   Formamide <=> hydrogen cyanide + H2O  (cytosol)
   Genes: WP_001199390.1 or A17C_RS02615

11. Glycolaldehyde dehydrogenase, EC 1.2.1.21
   glycolaldehyde + H2O + NAD+ <=> glycolate + 2 H+ + NADH  (cytosol)
   Genes: A17C_RS17405
   MetaNetX MNXR2565

12. Glycolate oxidase, EC 1.1.3.15
   glycolate + O2 => glyoxylate + Hydrogen peroxide  (cytosol)
   Genes: unknown gene and A17C_RS09685
   Rhea 25314; KEGG R00475; MetaNetX MNXR100338

13. Glycolate oxidase, EC 1.1.3.15
   glycolate + Ubiquinone-8 => glyoxylate + Ubiquinol-8  (cytosol)
   Genes: A17C_RS09685 and A17C_RS09695 and A17C_RS09690
   MetaNetX MNXR55600

14. Glycolate oxidase, EC 1.1.3.15
   glycolate + Menaquinone 8 => glyoxylate + Menaquinol 8  (cytosol)
   Genes: A17C_RS09690 and A17C_RS09695 and A17C_RS09685
   MetaNetX MNXR69173

15. Glycolate oxidase, EC 1.1.3.15
   2-Demethylmenaquinone 8 + glycolate => 2-Demethylmenaquinol 8 + glyoxylate  (cytosol)
   Genes: A17C_RS09690 and A17C_RS09695 and A17C_RS09685
   MetaNetX MNXR69174

16. lacaldehyde reductase (S-propane-1,2-diol forming), EC 1.1.1.77
   H+ + (S)-lactaldehyde + NADH <=> (S)-propane-1,2-diol + NAD+  (cytosol)
   Genes: (A17C_RS10890 or WP_001539479.1) or (WP_001539479.1 or A17C_RS10890)
   Rhea 15936; KEGG R02258; MetaNetX MNXR95714

17. Phosphoglycolate Phosphatase, EC 3.1.3.18
   2-phosphonatoglycolate(3-) + H2O => glycolate + phosphate  (cytosol)
   Genes: WP_001774064.1 or A17C_RS07410
   MetaNetX MNXR4193

18. (R,R)-tartrate carboxy-lyase (D-glycerate-forming), irreversible
   H+ + L-tartrate => CO2 + D-glycerate  (cytosol)
   Genes: A17C_RS0124820 and A17C_RS0124820

19. L(+)-tartrate dehydratase, EC 4.2.1.32
   L-tartrate => H2O + Oxaloacetate  (cytosol)
   Genes: A17C_RS09235 or A17C_RS09240
   MetaNetX MNXR8544

20. tartrate dehydrogenase, EC 1.1.1.93
   NAD+ + L-tartrate <=> H+ + NADH + Oxaloglycolate  (cytosol)
   Genes: (A17C_RS0124820 and A17C_RS0124820) or A17C_RS0124820
   MetaNetX MNXR93883

21. meso-Tartaric acid:NAD+ oxidoreductase, EC 1.1.1.93
   NAD+ + meso-Tartrate <=> H+ + NADH + Oxaloglycolate  (cytosol)
   Genes: (A17C_RS0124820 and A17C_RS0124820) or A17C_RS0124820
   MetaNetX MNXR7120

Genes: A17C_RS13250, A17C_RS17115, A17C_RS17125, A17C_RS17130, A17C_RS17120, A17C_RS17030, A17C_RS04705, A17C_RS04700, A17C_RS04715, A17C_RS04710, A17C_RS04695, WP_001199390.1, A17C_RS02615, A17C_RS17405, A17C_RS21860, WP_001524200.1, WP_001065567.1, WP_001075694.1, WP_001540054.1, WP_000115979.1, WP_000153502.1, 1181765.3.3053_45.peg, 1181765.3.4250_44.peg, A17C_RS12590, A17C_RS16565, WP_001296097.1, A17C_RS09685, A17C_RS09695, A17C_RS09690, A17C_RS21855, WP_001538405.1, A17C_RS11200, A17C_RS10890, WP_001539479.1, WP_001774064.1, A17C_RS07410, A17C_RS0124820, A17C_RS09235, A17C_RS09240, WP_001538406.1, A17C_RS08945, A17C_RS21850, WP_001303675.1

Subsystem: Glyoxylate and dicarboxylate metabolism